# Nucleotide metabolism - Ketogulonicigenium vulgare Y25
KEGG pathway kvu01232
Organism: Ketogulonicigenium vulgare Y25 (Prokaryotes > Bacteria > Alphaproteobacteria > Ketogulonicigenium)
Projected from a reference pathway through KEGG orthologs, so not all of it need apply to this organism.
Class: Pathway map

## Deoxyribonucleotide biosynthesis, ADP/GDP/CDP/UDP => dATP/dGTP/dCTP/dUTP (module M00053, complete in this genome)
Step 1: ADP => dADP. dADP + Thioredoxin disulfide + H2O <=> Thioredoxin + ADP (R02017, EC 1.17.4.1). Catalysed by ribonucleoside-diphosphate reductase alpha chain: EIO_1621; ribonucleoside-diphosphate reductase beta chain: EIO_1622.
Step 2: dADP <=> dATP. ATP + dADP <=> ADP + dATP (R01137, EC 2.7.4.6). Catalysed by nucleoside-diphosphate kinase: ndk (EIO_1658).
Step 3: New starting compound: GDP => dGDP. dGDP + Thioredoxin disulfide + H2O <=> GDP + Thioredoxin (R02019, EC 1.17.4.1). Catalysed by ribonucleoside-diphosphate reductase alpha chain: EIO_1621; ribonucleoside-diphosphate reductase beta chain: EIO_1622.
Step 4: dGDP <=> dGTP. ATP + dGDP <=> ADP + dGTP (R01857, EC 2.7.4.6). Catalysed by nucleoside-diphosphate kinase: ndk.
Step 5: New starting compound: CDP => dCDP. dCDP + Thioredoxin disulfide + H2O <=> Thioredoxin + CDP (R02024, EC 1.17.4.1). Catalysed by ribonucleoside-diphosphate reductase alpha chain: EIO_1621; ribonucleoside-diphosphate reductase beta chain: EIO_1622.
Step 6: dCDP <=> dCTP. ATP + dCDP <=> ADP + dCTP (R02326, EC 2.7.4.6). Catalysed by nucleoside-diphosphate kinase: ndk.
Step 7: New starting compound: UDP <=> dUDP. dUDP + Thioredoxin disulfide + H2O <=> Thioredoxin + UDP (R02018, EC 1.17.4.1). Catalysed by ribonucleoside-diphosphate reductase alpha chain: EIO_1621; ribonucleoside-diphosphate reductase beta chain: EIO_1622.
Step 8: dUDP <=> dUTP. ATP + dUDP <=> ADP + dUTP (R02331, EC 2.7.4.6). Catalysed by nucleoside-diphosphate kinase: ndk.

## Pyrimidine deoxyribonucleotide biosynthesis, UDP => dTTP (module M00938, complete in this genome)
Step 1: UDP <=> dUDP. Reaction R02018 (EIO_1621, EIO_1622), as in step 7 of module M00053.
Step 2: dUDP <=> dUTP. Reaction R02331 (ndk), as in step 8 of module M00053.
Step 3: dUTP => dUMP. dUTP + H2O <=> dUMP + Diphosphate (R02100, EC 3.6.1.23). Catalysed by dUTP diphosphatase: EIO_0244.
Step 4: dUMP => dTMP. 5,10-Methylenetetrahydrofolate + dUMP + NADPH + H+ <=> Tetrahydrofolate + dTMP + NADP+ (R06613, EC 2.1.1.148). Catalysed by thymidylate synthase (FAD): thyX (EIO_0175).
Step 5: dTMP => dTDP. ATP + dTMP <=> ADP + dTDP (R02094, EC 2.7.4.9). Catalysed by dTMP kinase: tmk (EIO_2447).
Step 6: dTDP <=> dTTP. ATP + dTDP <=> ADP + dTTP (R02093, EC 2.7.4.6). Catalysed by nucleoside-diphosphate kinase: ndk.

## Guanine ribonucleotide biosynthesis, IMP => GDP,GTP (module M00050, complete in this genome)
Step 1: IMP => Xanthosine 5'-phosphate. IMP + NAD+ + H2O <=> Xanthosine 5'-phosphate + NADH + H+ (R01130, EC 1.1.1.205). Catalysed by IMP dehydrogenase: EIO_1294.
Step 2: Xanthosine 5'-phosphate => GMP. ATP + Xanthosine 5'-phosphate + Ammonia <=> AMP + Diphosphate + GMP (R01230, EC 6.3.5.2). Catalysed by GMP synthase (glutamine-hydrolysing): guaA (EIO_1705). Alternatively: ATP + Xanthosine 5'-phosphate + L-Glutamine + H2O <=> AMP + Diphosphate + GMP + L-Glutamate (R01231, EC 6.3.5.2). Catalysed by GMP synthase (glutamine-hydrolysing): guaA.
Step 3: GMP <=> GDP. ATP + GMP <=> ADP + GDP (R00332, EC 2.7.4.8). Catalysed by guanylate kinase: EIO_1356.
Step 4: GDP <=> GTP. ATP + GDP <=> ADP + GTP (R00330, EC 2.7.4.6). Catalysed by nucleoside-diphosphate kinase: ndk.

## Pyrimidine ribonucleotide biosynthesis, UMP => UDP/UTP,CDP/CTP (module M00052, complete in this genome)
Step 1: UMP <=> UDP. ATP + UMP <=> ADP + UDP (R00158, EC 2.7.4.22). Catalysed by uridylate kinase: EIO_1089.
Step 2: UDP <=> UTP. ATP + UDP <=> ADP + UTP (R00156, EC 2.7.4.6). Catalysed by nucleoside-diphosphate kinase: ndk.
Step 3: UTP => CTP. ATP + UTP + Ammonia <=> ADP + Orthophosphate + CTP (R00571, EC 6.3.4.2). Catalysed by CTP synthase: pyrG (EIO_0760). Alternatively: ATP + UTP + L-Glutamine + H2O <=> ADP + Orthophosphate + CTP + L-Glutamate (R00573, EC 6.3.4.2). Catalysed by CTP synthase: pyrG.
Step 4: CTP <=> CDP. ATP + CDP <=> ADP + CTP (R00570, EC 2.7.4.6). Catalysed by nucleoside-diphosphate kinase: ndk.

## Adenine ribonucleotide degradation, AMP => Urate (module M00958, complete in this genome)
Step 1: AMP => IMP. Reaction R00181. No gene is listed for this step.
Step 2: IMP => Inosine. IMP + H2O <=> Inosine + Orthophosphate (R01126, EC 3.1.3.5). Catalysed by 5'/3'-nucleotidase: EIO_1193; 5'-nucleotidase / UDP-sugar diphosphatase: EIO_2156.
Step 3: From the substrate of step 1: AMP => Adenosine. AMP + H2O <=> Adenosine + Orthophosphate (R00183, EC 3.1.3.5). Catalysed by 5'/3'-nucleotidase: EIO_1193; 5'-nucleotidase / UDP-sugar diphosphatase: EIO_2156.
Step 4: Adenosine => Inosine. Adenosine + H2O <=> Inosine + Ammonia (R01560, EC 3.5.4.4). Catalysed by adenosine deaminase: add (EIO_2166); purine-nucleoside/S-methyl-5'-thioadenosine phosphorylase / adenosine deaminase: EIO_0955.
Step 5: Inosine <=> Hypoxanthine. Inosine + Orthophosphate <=> Hypoxanthine + alpha-D-Ribose 1-phosphate (R01863, EC 2.4.2.1). Catalysed by purine-nucleoside phosphorylase: EIO_0857; purine-nucleoside/S-methyl-5'-thioadenosine phosphorylase / adenosine deaminase: EIO_0955.
Step 6: Hypoxanthine => Xanthine. Hypoxanthine + NAD+ + H2O <=> Xanthine + NADH + H+ (R01768, EC 1.17.1.4). Catalysed by xanthine dehydrogenase small subunit: xdhA (EIO_0258); xanthine dehydrogenase large subunit: xdhB (EIO_0257).
Step 7: Xanthine => Urate. Xanthine + NAD+ + H2O <=> Urate + NADH + H+ (R02103, EC 1.17.1.4). Catalysed by xanthine dehydrogenase small subunit: xdhA; xanthine dehydrogenase large subunit: xdhB.

## Adenine ribonucleotide biosynthesis, IMP => ADP,ATP (module M00049, complete in this genome)
Step 1: IMP => N6-(1,2-Dicarboxyethyl)-AMP. GTP + IMP + L-Aspartate <=> GDP + Orthophosphate + N6-(1,2-Dicarboxyethyl)-AMP (R01135, EC 6.3.4.4). Catalysed by adenylosuccinate synthase: EIO_0762.
Step 2: N6-(1,2-Dicarboxyethyl)-AMP => AMP. N6-(1,2-Dicarboxyethyl)-AMP <=> Fumarate + AMP (R01083, EC 4.3.2.2). Catalysed by adenylosuccinate lyase: EIO_2254.
Step 3: AMP <=> ADP. ATP + AMP <=> 2 ADP (R00127, EC 2.7.4.3). Catalysed by adenylate kinase: EIO_2575.
Step 4: ADP <=> ATP. ATP + NDP <=> ADP + Nucleoside triphosphate (R00331, EC 2.7.4.6). Catalysed by nucleoside-diphosphate kinase: ndk.

## Guanine ribonucleotide degradation, GMP => Urate (module M00959, complete in this genome)
Step 1: GMP => Guanosine. GMP + H2O <=> Guanosine + Orthophosphate (R01227, EC 3.1.3.5). Catalysed by 5'/3'-nucleotidase: EIO_1193; 5'-nucleotidase / UDP-sugar diphosphatase: EIO_2156.
Step 2: Guanosine <=> Guanine. Guanosine + Orthophosphate <=> Guanine + alpha-D-Ribose 1-phosphate (R02147, EC 2.4.2.1). Catalysed by purine-nucleoside phosphorylase: EIO_0857; purine-nucleoside/S-methyl-5'-thioadenosine phosphorylase / adenosine deaminase: EIO_0955.
Step 3: Guanine => Xanthine. Guanine + H2O <=> Xanthine + Ammonia (R01676, EC 3.5.4.3). Catalysed by guanine deaminase: EIO_2240, guaD (EIO_2868).
Step 4: Xanthine => Urate. Reaction R02103 (xdhA, xdhB), as in step 7 of module M00958.

## Further reactions
AMP => Adenine. AMP + H2O <=> Adenine + D-Ribose 5-phosphate (R00182, EC 3.2.2.4). Catalysed by AMP nucleosidase: EIO_2837.
Adenine <=> AMP. AMP + Diphosphate <=> Adenine + 5-Phospho-alpha-D-ribose 1-diphosphate (R00190, EC 2.4.2.7). Catalysed by adenine phosphoribosyltransferase: apt (EIO_0778).
Adenine => Hypoxanthine. Adenine + H2O <=> Hypoxanthine + Ammonia (R01244, EC 3.5.4.2). Catalysed by adenine deaminase: ade (EIO_1326), EIO_1596, EIO_2838.
Hypoxanthine => IMP. IMP + Diphosphate <=> Hypoxanthine + 5-Phospho-alpha-D-ribose 1-diphosphate (R01132, EC 2.4.2.8). Catalysed by hypoxanthine phosphoribosyltransferase: EIO_1701.
dGTP => Deoxyguanosine. dGTP + H2O <=> Deoxyguanosine + Triphosphate (R01856, EC 3.1.5.1). Catalysed by dGTPase: EIO_0201, EIO_2243.
dGMP => Deoxyguanosine. dGMP + H2O <=> Deoxyguanosine + Orthophosphate (R01968, EC 3.1.3.5, 3.1.3.89). Catalysed by 5'/3'-nucleotidase: EIO_1193; 5'-nucleotidase: EIO_2774; 5'-nucleotidase / UDP-sugar diphosphatase: EIO_2156.
Deoxyguanosine <=> Guanine. Deoxyguanosine + Orthophosphate <=> Guanine + 2-Deoxy-D-ribose 1-phosphate (R01969, EC 2.4.2.1). Catalysed by purine-nucleoside phosphorylase: EIO_0857.
Guanine => GMP. GMP + Diphosphate <=> Guanine + 5-Phospho-alpha-D-ribose 1-diphosphate (R01229, EC 2.4.2.22, 2.4.2.8). Catalysed by hypoxanthine phosphoribosyltransferase: EIO_1701; xanthine phosphoribosyltransferase: gpt (EIO_1109).
dGMP <=> dGDP. ATP + dGMP <=> ADP + dGDP (R02090, EC 2.7.4.8). Catalysed by guanylate kinase: EIO_1356.
Cytosine => Uracil. Cytosine + H2O <=> Uracil + Ammonia (R00974, EC 3.5.4.1). Catalysed by cytosine/creatinine deaminase: EIO_1670, EIO_2064.
Uracil => UMP. UMP + Diphosphate <=> Uracil + 5-Phospho-alpha-D-ribose 1-diphosphate (R00966, EC 2.4.2.9). Catalysed by uracil phosphoribosyltransferase: EIO_2165.
UMP => Uridine. UMP + H2O <=> Uridine + Orthophosphate (R00963, EC 3.1.3.5). Catalysed by 5'/3'-nucleotidase: EIO_1193; 5'-nucleotidase / UDP-sugar diphosphatase: EIO_2156.
CMP => Cytidine. CMP + H2O <=> Cytidine + Orthophosphate (R00511, EC 3.1.3.5). Catalysed by 5'/3'-nucleotidase: EIO_1193; 5'-nucleotidase / UDP-sugar diphosphatase: EIO_2156.
CMP <=> CDP. ATP + CMP <=> ADP + CDP (R00512, EC 2.7.4.25). Catalysed by CMP/dCMP kinase: EIO_1016.
Cytidine => Uridine. Cytidine + H2O <=> Uridine + Ammonia (R01878, EC 3.5.4.5). Catalysed by cytidine deaminase: cdd (EIO_1059), EIO_2169.
dUMP => dUDP. ATP + dUMP <=> ADP + dUDP (R02098, EC 2.7.4.9). Catalysed by dTMP kinase: tmk.
dUMP => Deoxyuridine. dUMP + H2O <=> Deoxyuridine + Orthophosphate (R02102, EC 3.1.3.5, 3.1.3.89). Catalysed by 5'/3'-nucleotidase: EIO_1193; 5'-nucleotidase: EIO_2774; 5'-nucleotidase / UDP-sugar diphosphatase: EIO_2156.
Deoxyuridine => dUMP. ATP + Deoxyuridine <=> ADP + dUMP (R02099, EC 2.7.1.21). Catalysed by thymidine kinase: EIO_0842.
dCMP => Deoxycytidine. dCMP + H2O <=> Deoxycytidine + Orthophosphate (R01664, EC 3.1.3.5, 3.1.3.89). Catalysed by 5'/3'-nucleotidase: EIO_1193; 5'-nucleotidase: EIO_2774; 5'-nucleotidase / UDP-sugar diphosphatase: EIO_2156.
dCMP <=> dCDP. ATP + dCMP <=> ADP + dCDP (R01665, EC 2.7.4.25). Catalysed by CMP/dCMP kinase: EIO_1016.
Deoxycytidine => Deoxyuridine. Deoxycytidine + H2O <=> Deoxyuridine + Ammonia (R02485, EC 3.5.4.5). Catalysed by cytidine deaminase: cdd, EIO_2169.
dCTP => dUTP. dCTP + H2O <=> dUTP + Ammonia (R02325, EC 3.5.4.13). Catalysed by dCTP deaminase: EIO_1379.
dTMP => Thymidine. dTMP + H2O <=> Thymidine + Orthophosphate (R01569, EC 3.1.3.5, 3.1.3.89). Catalysed by 5'/3'-nucleotidase: EIO_1193; 5'-nucleotidase: EIO_2774; 5'-nucleotidase / UDP-sugar diphosphatase: EIO_2156.
Thymidine => dTMP. ATP + Thymidine <=> ADP + dTMP (R01567, EC 2.7.1.21). Catalysed by thymidine kinase: EIO_0842.
Thymidine <=> Thymine. Thymidine + Orthophosphate <=> Thymine + 2-Deoxy-D-ribose 1-phosphate (R01570, EC 2.4.2.4). Catalysed by thymidine phosphorylase: deoA (EIO_2168).
dTTP => dTMP. dTTP + H2O <=> dTMP + Diphosphate (R11323, EC 3.6.1.9, 3.6.1.-). Catalysed by nucleoside triphosphate diphosphatase: mazG (EIO_1393); nucleoside triphosphate pyrophosphatase: EIO_2044, EIO_2755.
Adenosine <=> Adenine. Adenosine + Orthophosphate <=> Adenine + alpha-D-Ribose 1-phosphate (R01561, EC 2.4.2.1). Catalysed by purine-nucleoside phosphorylase: EIO_0857; purine-nucleoside/S-methyl-5'-thioadenosine phosphorylase / adenosine deaminase: EIO_0955.
Xanthine => Xanthosine 5'-phosphate. Xanthosine 5'-phosphate + Diphosphate <=> Xanthine + 5-Phospho-alpha-D-ribose 1-diphosphate (R02142, EC 2.4.2.22, 2.4.2.8). Catalysed by hypoxanthine phosphoribosyltransferase: EIO_1701; xanthine phosphoribosyltransferase: gpt.
Xanthosine 5'-phosphate => Xanthosine. Xanthosine 5'-phosphate + H2O <=> Xanthosine + Orthophosphate (R02719, EC 3.1.3.5). Catalysed by 5'/3'-nucleotidase: EIO_1193; 5'-nucleotidase / UDP-sugar diphosphatase: EIO_2156.
Xanthosine <=> Xanthine. Xanthosine + Orthophosphate <=> Xanthine + alpha-D-Ribose 1-phosphate (R02297, EC 2.4.2.1). Catalysed by purine-nucleoside phosphorylase: EIO_0857.
ATP => AMP. ATP + H2O <=> AMP + Diphosphate (R00087, EC 3.6.1.9). Catalysed by nucleoside triphosphate diphosphatase: mazG.
GTP => GMP. GTP + H2O <=> GMP + Diphosphate (R00426, EC 3.6.1.9). Catalysed by nucleoside triphosphate diphosphatase: mazG.
UTP => UMP. UTP + H2O <=> UMP + Diphosphate (R00662, EC 3.6.1.9, 3.6.1.-). Catalysed by nucleoside triphosphate diphosphatase: mazG; nucleoside triphosphate pyrophosphatase: EIO_2044, EIO_2755.
CTP => CMP. CTP + H2O <=> CMP + Diphosphate (R00515, EC 3.6.1.9, 3.6.1.-). Catalysed by nucleoside triphosphate diphosphatase: mazG; nucleoside triphosphate pyrophosphatase: EIO_2044, EIO_2755.
XTP => Xanthosine 5'-phosphate. XTP + H2O <=> Xanthosine 5'-phosphate + Diphosphate (R02720, EC 3.6.1.66). Catalysed by XTP/dITP diphosphohydrolase: EIO_2747.
dIDP <=> dITP. ATP + dIDP <=> ADP + dITP (R03530, EC 2.7.4.6). Catalysed by nucleoside-diphosphate kinase: ndk.
dITP => 2'-Deoxyinosine 5'-phosphate. dITP + H2O <=> 2'-Deoxyinosine 5'-phosphate + Diphosphate (R03531, EC 3.6.1.66). Catalysed by XTP/dITP diphosphohydrolase: EIO_2747.
2'-Deoxyinosine 5'-phosphate => Deoxyinosine. 2'-Deoxyinosine 5'-phosphate + H2O <=> Deoxyinosine + Orthophosphate (R12958, EC 3.1.3.5, 3.1.3.89). Catalysed by 5'/3'-nucleotidase: EIO_1193; 5'-nucleotidase: EIO_2774; 5'-nucleotidase / UDP-sugar diphosphatase: EIO_2156.
Deoxyinosine <=> Hypoxanthine. Deoxyinosine + Orthophosphate <=> Hypoxanthine + 2-Deoxy-D-ribose 1-phosphate (R02748, EC 2.4.2.1). Catalysed by purine-nucleoside phosphorylase: EIO_0857.
IDP <=> ITP. ATP + IDP <=> ADP + ITP (R00722, EC 2.7.4.6). Catalysed by nucleoside-diphosphate kinase: ndk.
dAMP <=> dADP. ATP + dAMP <=> ADP + dADP (R01547, EC 2.7.4.3). Catalysed by adenylate kinase: EIO_2575.
dAMP => Deoxyadenosine. dAMP + H2O <=> Deoxyadenosine + Orthophosphate (R02088, EC 3.1.3.5, 3.1.3.89). Catalysed by 5'/3'-nucleotidase: EIO_1193; 5'-nucleotidase: EIO_2774; 5'-nucleotidase / UDP-sugar diphosphatase: EIO_2156.
Deoxyadenosine => Deoxyinosine. Deoxyadenosine + H2O <=> Deoxyinosine + Ammonia (R02556, EC 3.5.4.4). Catalysed by adenosine deaminase: add.
Deoxyadenosine <=> Adenine. Deoxyadenosine + Orthophosphate <=> Adenine + 2-Deoxy-D-ribose 1-phosphate (R02557, EC 2.4.2.1). Catalysed by purine-nucleoside phosphorylase: EIO_0857.

## Modules complete in this genome
Adenine ribonucleotide biosynthesis, IMP => ADP,ATP (M00049)
Guanine ribonucleotide biosynthesis, IMP => GDP,GTP (M00050)
Pyrimidine ribonucleotide biosynthesis, UMP => UDP/UTP,CDP/CTP (M00052)
Deoxyribonucleotide biosynthesis, ADP/GDP/CDP/UDP => dATP/dGTP/dCTP/dUTP (M00053)
Pyrimidine deoxyribonucleotide biosynthesis, UDP => dTTP (M00938)
Guanine ribonucleotide degradation, GMP => Urate (M00959)
Adenine ribonucleotide degradation, AMP => Urate (M00958)
